Drug metabolism in Enterococcus faecium HF50104
Subsystem of AGORA2 Enterococcus faecium HF50104, a genome-scale metabolic model of Enterococcus faecium HF50104, version 2.01. It holds 4 reactions and 2 genes.

- Chloramphenicol + H+ + NADPH <=> H2O + NADP+ + Nitrosochloramphenicol in the cytosol. Chloramphenicol Microbiota nitroreduction, encoded by 1157480.3.567.peg.
- Clonazepam + 3 H+ + 3 NADPH <=> 7-Aminoclonazepam + 2 H2O + 3 NADP+ in the cytosol. Clonazepam Microbiota nitroreduction, encoded by 1157480.3.567.peg.
- Gemcitabine + H2O + H+ => 2,2-Difluorodeoxyuridine + Ammonium in the cytosol. Cytidine Deaminase (Gemcitabine), encoded by 1157480.3.49.peg.
- 3 H+ + 3 NADPH + Nitrazepam, Benzalin, Neozepam <=> 7-Amino Nitrozepam + 2 H2O + 3 NADP+ in the cytosol. Nitrazepam Microbiota nitroreduction, encoded by 1157480.3.567.peg.